Path2Models BMID000000142546: Pentose phosphate pathway
Organism: Rhodospirillum rubrum F11
19 reactions and 21 genes.
The model assigns no subsystems; reactions are grouped by the KEGG pathway of their KEGG reaction, so a group may be only a fragment of its pathway. Arrows are two-way because the pipeline did not curate directions.

- D-fructofuranose 1,6-bisphosphate(4-) <-> D-glyceraldehyde 3-phosphate + glycerone phosphate in the intracellular. D-fructose-1,6-bisphosphate D-glyceraldehyde-3-phosphate-lyase (glycerone-phosphate-forming) (EC 4.1.2.13), encoded by F11_03050 or F11_06950 or F11_12890. KEGG R01068, R01070.
- D-glyceraldehyde 3-phosphate + acetaldehyde <-> 2-deoxy-D-ribofuranose 5-phosphate(2-) in the intracellular. 2-deoxy-D-ribose-5-phosphate acetaldehyde-lyase (D-glyceraldehyde-3-phosphate-forming) (EC 4.1.2.4), encoded by F11_11840. KEGG R01066.
- H(+) + 2-deoxy-D-ribofuranose 5-phosphate(2-) + ADP <-> ATP + Deoxyribose in the intracellular. R02750 (EC 2.7.1.15), encoded by F11_11810. KEGG R02750.
- sedoheptulose 7-phosphate(2-) + D-glyceraldehyde 3-phosphate <-> D-xylulose 5-phosphate(2-) + D-ribose 5-phosphate in the intracellular. Sedoheptulose-7-phosphate:D-glyceraldehyde-3-phosphate glycolaldehyde transferase (EC 2.2.1.1), encoded by F11_03045 or F11_12360. KEGG R01641.
- H(+) + AMP + 5-phosphoribosyl diphosphate <-> ATP + D-ribose 5-phosphate in the intracellular. ATP:D-ribose-5-phosphate diphosphotransferase (EC 2.7.6.1), encoded by F11_03305. KEGG R01049.
- H(+) + ADP + D-ribose 5-phosphate <-> ATP + beta-D-ribose in the intracellular. ATP:D-ribose 5-phosphotransferase (EC 2.7.1.15), encoded by F11_11810. KEGG R01051.
- D-ribulose 5-phosphate(2-) <-> D-ribose 5-phosphate in the intracellular. D-ribose-5-phosphate aldose-ketose-isomerase (EC 5.3.1.20, 5.3.1.6), encoded by F11_06900 or F11_07020 or F11_09400. KEGG R01056.
- alpha-D-ribose 1-phosphate(2-) <-> D-ribose 5-phosphate in the intracellular. D-Ribose 1,5-phosphomutase (EC 5.4.2.2, 5.4.2.7), encoded by F11_10875. KEGG R01057.
- D-xylulose 5-phosphate(2-) <-> D-ribulose 5-phosphate(2-) in the intracellular. D-Ribulose-5-phosphate 3-epimerase (EC 5.1.3.1), encoded by F11_12345. KEGG R01529.
- D-xylulose 5-phosphate(2-) + D-erythrose 4-phosphate(2-) <-> D-glyceraldehyde 3-phosphate + beta-D-fructofuranose 6-phosphate(2-) in the intracellular. D-Fructose 6-phosphate:D-glyceraldehyde-3-phosphate glycolaldehyde transferase (EC 2.2.1.1), encoded by F11_03045 or F11_12360. KEGG R01067, R01830.
- D-erythrose 4-phosphate(2-) + beta-D-fructofuranose 6-phosphate(2-) <-> sedoheptulose 7-phosphate(2-) + D-glyceraldehyde 3-phosphate in the intracellular. sedoheptulose-7-phosphate:D-glyceraldehyde-3-phosphate glyceronetransferase (EC 2.2.1.2), encoded by F11_07010. KEGG R01827, R08575.
- H2O + NADP(+) + D-glyceraldehyde 3-phosphate <-> 2 H(+) + 3-phospho-D-glycerate + NADPH in the intracellular. D-glyceraldehyde 3-phosphate:NADP+ oxidoreductase (EC 1.2.1.9), encoded by F11_01580. KEGG R01058.
- H(+) + D-fructofuranose 1,6-bisphosphate(4-) + ADP <-> ATP + beta-D-fructofuranose 6-phosphate(2-) in the intracellular. ATP:D-fructose-6-phosphate 1-phosphotransferase (EC 2.7.1.11), encoded by F11_05395 or F11_17460 or F11_12350 or F11_12380. KEGG R00756, R04779.
- H2O + D-fructofuranose 1,6-bisphosphate(4-) <-> beta-D-fructofuranose 6-phosphate(2-) + phosphate in the intracellular. D-Fructose-1,6-bisphosphate 1-phosphohydrolase (EC 3.1.3.11), encoded by F11_12350 or F11_12380 or F11_05395 or F11_17460. KEGG R00762, R04780.
- beta-D-fructofuranose 6-phosphate(2-) <-> alpha-D-glucose 6-phosphate(2-) in the intracellular. alpha-D-Glucose 6-phosphate ketol-isomerase (EC 5.3.1.9), encoded by F11_15105. KEGG R02740.
- alpha-D-glucose 6-phosphate(2-) <-> beta-D-glucose 6-phosphate(2-) in the intracellular. alpha-D-Glucose 6-phosphate ketol-isomerase (EC 5.1.3.15, 5.3.1.9), encoded by F11_15105. KEGG R02739.
- beta-D-fructofuranose 6-phosphate(2-) <-> D-arabino-hex-3-ulose 6-phosphate(2-) in the intracellular. D-arabino-hex-3-ulose-6-phosphate isomerase (EC 5.3.1.27), encoded by F11_07060. KEGG R05339, R09780.
- H(+) + AMP + D-fructofuranose 1,6-bisphosphate(4-) <-> ADP + beta-D-fructofuranose 6-phosphate(2-) in the intracellular. ADP:D-fructose-6-phosphate 1-phosphotransferase (EC 2.7.1.146), encoded by F11_05395 or F11_12350 or F11_12380 or F11_17460. KEGG R05805, R09084.
- H(+) + reduced ferredoxin + D-glycerate <-> oxidized ferredoxin + H2O + D-glyceraldehyde in the intracellular. glyceraldehyde ferredoxin oxidoreductase (EC 1.2.7.5), encoded by F11_01580. KEGG R08571.